Organism: Rattus norvegicus
Category: Metabolic

Description:
A triglyceride (TG, triacylglycerol, TAG, or triacylglyceride) is an ester derived from glycerol and three fatty acids. Triglycerides are the main constituents of body fat in humans and other animals, as well as vegetable fat. They are also present in the blood to enable the bidirectional transference of adipose fat and blood glucose from the liver, and are a major component of human skin oils (Wikipedia). De novo biosynthesis of triglycerides is also known as the phosphatidic acid pathway, and it is mainly associated with the liver and adipose tissue. All membrane-localized enzymes are coloured dark green in the image. First, dihydroxyacetone phosphate (or glycerone phosphate) from glycolysis is used by the cytosolic enzyme glycerol-3-phosphate dehydrogenase [NAD(+)] to synthesize sn-glycerol 3-phosphate. Second, the mitochondrial outer membrane enzyme glycerol-3-phosphate acyltransferase esterifies an acyl-group to the sn-1 position of sn-glycerol 3-phosphate to form 1-acyl-sn-glycerol 3-phosphate (lysophosphatidic acid or LPA). The next three steps are localized to the endoplasmic reticulum membrane. The enzyme 1-acyl-sn-glycerol-3-phosphate acyltransferase converts LPA into phosphatidic acid (1,2-diacyl-sn-glycerol 3-phosphate) by esterifying an acyl-group to the sn-2 position of the glycerol backbone. Next, magnesium-dependent phosphatidate phosphatase catalyzes the conversion of phosphatidic acid into diacylglycerol. Last, the enzyme diacylglycerol O-acyltransferase synthesizes triacylglycerol from diacylglycerol and a fatty acyl-CoA.

Proteins:
Glycerol-3-phosphate dehydrogenase [NAD(+)] (Gpd1l, D3ZAP9); Glycerol-3-phosphate acyltransferase 2, mitochondrial (Gpat2, D3ZI76); 1-acylglycerol-3-phosphate O-acyltransferase 1; Lipin 2; Diacylglycerol O-acyltransferase 1 (Dgat1, Q9ERM3)

Metabolites:
Anteisotridecanoyl-CoA; Coenzyme A; DG(10:0/20:0/0:0); Decanoyl-CoA; Dihydroxyacetone phosphate; Eicosanoyl-CoA; Glycerol 3-phosphate; Hydrogen Ion; LPA(10:0/0:0); NAD; NADH; PA(10:0/20:0); Phosphate; TG(10:0/20:0/a-13:0); Water

Reactions and transport:
1. NADH + Dihydroxyacetone phosphate + Hydrogen Ion => NAD + Glycerol 3-phosphate; catalyst: Glycerol-3-phosphate dehydrogenase [NAD(+)], cytoplasmic (Gpd1l)
2. Decanoyl-CoA + Glycerol 3-phosphate => Coenzyme A + LPA(10:0/0:0); catalyst: Glycerol-3-phosphate acyltransferase 2, mitochondrial (Gpat2)
3. Transport: LPA(10:0/0:0) [Mitochondrial Outer Membrane] => LPA(10:0/0:0) [Endoplasmic Reticulum Membrane]
4. Eicosanoyl-CoA + LPA(10:0/0:0) => Coenzyme A + PA(10:0/20:0); catalyst: 1-acylglycerol-3-phosphate O-acyltransferase 1
5. Water + PA(10:0/20:0) => DG(10:0/20:0/0:0) + Phosphate; catalyst: Lipin 2
6. DG(10:0/20:0/0:0) + Anteisotridecanoyl-CoA => Coenzyme A + TG(10:0/20:0/a-13:0); catalyst: Diacylglycerol O-acyltransferase (Dgat1)

Linked pathways:
Glycolysis via Dihydroxyacetone phosphate

Pathway: De Novo Triacylglycerol Biosynthesis TG(10:0/20:0/a-13:0) (SMP0104997, PW106038)